The Consensus Genome-Scale Metabolic Model of Yeast (kaistsystemsbiology/MEResource): Transport, Golgi Apparatus
Organism: Saccharomyces cerevisiae S288C
6 reactions and 2 genes.
The model file names no subsystems; reactions are grouped by the subsystem or pathway that their identifiers have in BiGG, VMH, KEGG or MetaCyc, so a group may be only a fragment of its pathway.

reaction | equation | compartment | EC | gene rule | PMID
r_1165: GDP-mannose antiport | GDP-alpha-D-mannose [cytoplasm] + GMP [Golgi] → GDP-alpha-D-mannose [Golgi] + GMP [cytoplasm] | several | - | VRG4 | 9395539
r_1271: UDPgalactose transport | UDP-D-galactose [cytoplasm] → UDP-D-galactose [Golgi] | several | - | HUT1 | 11284009
r_1801: GDP transport | GDP [Golgi] ⇌ GDP [cytoplasm] | several | - | - | -
r_1826: H+ diffusion | H+ [cytoplasm] ⇌ H+ [Golgi] | several | - | - | -
r_2095: water diffusion | H2O [cytoplasm] ⇌ H2O [Golgi] | several | - | - | -
r_4607: phosphate transport | phosphate [cytoplasm] ⇌ phosphate [Golgi] | several | - | - | -

Genes: VRG4, HUT1